iJB785 (BioModels BIOMD0000001083): Glycolysis / Gluconeogenesis
Organism: an unnamed organism
9 reactions and 11 genes.
The model assigns no subsystems; reactions are grouped by the KEGG pathway of their KEGG reaction, so a group may be only a fragment of its pathway.

reaction | equation | compartment | EC | gene rule | PMID
ALDD2y: Aldehyde dehydrogenase (acetaldehyde, NADP) | Acetaldehyde + H2O + Nicotinamide adenine dinucleotide phosphate <-> Acetate + 2 H+ + Nicotinamide adenine dinucleotide phosphate - reduced | cytosol | 1.2.1.4, 1.2.1.-, 1.2.1.5 | SYNPCC7942_RS02490 | -
ACS: Acetyl-CoA synthetase | Acetate + ATP + Coenzyme A -> Acetyl-CoA + AMP + Diphosphate | cytosol | 6.2.1.1 | SYNPCC7942_RS06910 | -
ENO: Enolase | D-Glycerate 2-phosphate <-> H2O + Phosphoenolpyruvate | cytosol | 4.2.1.11 | SYNPCC7942_RS03280 | -
PYK: Pyruvate kinase | ADP + H+ + Phosphoenolpyruvate -> ATP + Pyruvate | cytosol | 2.7.1.40 | SYNPCC7942_RS00500 | -
PGM: Phosphoglycerate mutase | D-Glycerate 2-phosphate <-> 3-Phospho-D-glycerate | cytosol | 5.4.2.1, 5.4.2.11, 5.4.2.12 | SYNPCC7942_RS02390 or SYNPCC7942_RS10535 | -
PGK: Phosphoglycerate kinase | 3-Phospho-D-glycerate + ATP <-> 3-Phospho-D-glyceroyl phosphate + ADP | cytosol | 2.7.2.3 | SYNPCC7942_RS05720 | -
GAPDi_nadp: Glyceraldehyde-3-phosphate dehydrogenase (NAD(P)+) (phosphorylating) | 3-Phospho-D-glyceroyl phosphate + H+ + Nicotinamide adenine dinucleotide phosphate - reduced -> Glyceraldehyde 3-phosphate + Nicotinamide adenine dinucleotide phosphate + Phosphate | cytosol | 1.2.1.13, 1.2.1.59 | SYNPCC7942_RS08865 | -
TPI: Triose-phosphate isomerase | Dihydroxyacetone phosphate <-> Glyceraldehyde 3-phosphate | cytosol | 5.3.1.1 | SYNPCC7942_RS06460 | -
GAPD: Glyceraldehyde-3-phosphate dehydrogenase | Glyceraldehyde 3-phosphate + Nicotinamide adenine dinucleotide + Phosphate -> 3-Phospho-D-glyceroyl phosphate + H+ + Nicotinamide adenine dinucleotide - reduced | cytosol | 1.2.1.12, 1.2.1.59 | SYNPCC7942_RS01250 or SYNPCC7942_RS09840 | -